One subsystem of 195.2559 (emmamglass/ProbioticsAndWomensHealth), a genome-scale metabolic model of Campylobacter coli: 7 reactions and 15 genes.
The model file names no subsystems; reactions are grouped by the subsystem or pathway that their identifiers have in BiGG, VMH, KEGG or MetaCyc, so a group may be only a fragment of its pathway.
Gene identifiers with a prefix, such as ccc:G157_01505, appear to be sequence matches in KEGG and can belong to other species.

1. Phosphoglycolate Phosphatase, Glyoxysomal, EC 3.1.3.18
   2-Phosphoglycolate + H2O → Glycolate + Phosphate  (cytosol)
   Genes: ccc:G157_01505 or ccc:G157_02695

2. (S)-2-Hydroxy-Acid Oxidase, EC 1.1.3.15
   O2 + Glycolate → Glyoxalate + H2O2  (cytosol)
   Genes: ccc:G157_02845 or ftq:RO31_1351 or dao:Desac_0637 or ccoo:ATE51_01646 or ttr:Tter_0568

3. Glycolate dehydrogenase (NAD), EC 1.1.1.26, 1.1.1.29, 1.1.99.14
   NAD + Glycolate ⇌ NADH + Glyoxalate + H+  (cytosol)
   Genes: ccc:G157_06775

4. CAT, EC 1.11.1.21, 1.11.1.6
   2 H2O2 → 2 H2O + O2  (cytosol)
   Genes: ccc:G157_01900 or ccq:N149_1504

5. Glycolaldehyde Dehydrogenase, EC 1.2.1.21
   Glycolaldehyde + H2O + NAD → NADH + 2 H+ + Glycolate  (cytosol)
   Genes: ccc:G157_06195

6. Formyltetrahydrofolate Hydrolase, EC 3.5.1.10
   H2O + 10-Formyltetrahydrofolate ⇌ Formate + H+ + Tetrahydrofolate  (cytosol)
   Genes: ccoi:YSU_05095

7. Nad+ Oxidoreductase, EC 1.17.1.9, 1.2.1.2
   Formate + NAD → NADH + CO2  (cytosol)
   Genes: cje:Cj1511c or ccol:BN865_06340 or ccol:BN865_06350

Genes: ccc:G157_01505, ccc:G157_02695, ccc:G157_01900, ccq:N149_1504, ccc:G157_06195, cje:Cj1511c, ccol:BN865_06340, ccol:BN865_06350, ccc:G157_02845, ftq:RO31_1351, dao:Desac_0637, ccoo:ATE51_01646, ttr:Tter_0568, ccc:G157_06775, ccoi:YSU_05095

Subsystem: Glyoxylate and dicarboxylate metabolism